Vitamin B6 metabolism in Enterobacter hormaechei YT2
Subsystem of AGORA2 Enterobacter hormaechei YT2, a genome-scale metabolic model of Enterobacter hormaechei YT2, version 2.01. It holds 15 reactions and 18 genes.

1. Erythrose 4-phosphate dehydrogenase (E4PD), EC 1.2.1.72
   D-Erythrose 4-phosphate + H2O + NAD+ ⇌ 4-Phospho-D-erythronate + 2 H+ + NADH  (cytosol)
   Genes: 1259823.3.1279.peg or 1259823.3.2959.peg
   MetaNetX MNXR1822

2. Erythronate 4-phosphate (4per) dehydrogenase (PERD), EC 1.1.1.290
   4-Phospho-D-erythronate + NAD+ ⇌ H+ + NADH + 2-Oxo-3-hydroxy-4-phosphobutanoate  (cytosol)
   Genes: 1259823.3.164_4.peg or 1259823.3.746_3.peg
   MetaNetX MNXR4160

3. O-Phospho-4-hydroxy-L-threonine:2-oxoglutarate aminotransferase (OHPBAT), EC 2.6.1.52
   L-glutamate + 2-Oxo-3-hydroxy-4-phosphobutanoate ⇌ 2-Oxoglutarate + O-Phospho-4-hydroxy-L-threonine  (cytosol)
   Genes: 1259823.3.3183.peg
   MetaNetX MNXR32039

4. 4-Hydroxy-L-threonine synthase (4HTHRS), EC 4.2.3.1
   H2O + O-Phospho-4-hydroxy-L-threonine → 4-Hydroxy-L-threonine + phosphate  (cytosol)
   Genes: g.25881.CDS.2680
   MetaNetX MNXR239

5. Pyridoxine 5-phosphate synthase (PDX5PS), EC 2.6.99.2
   1-deoxy-D-xylulose 5-phosphate + NAD+ + O-Phospho-4-hydroxy-L-threonine → CO2 + 2 H2O + H+ + NADH + Pyridoxine 5-phosphate + phosphate  (cytosol)
   Genes: 1259823.3.peg.574

6. Pyridoxine 5-Phosphate Oxidase (PDX5PO), EC 1.4.3.5
   O2 + Pyridoxine 5-phosphate → Hydrogen peroxide + Pyridoxal 5-phosphate  (cytosol)
   Genes: 1259823.3.2810.peg
   MetaNetX MNXR4138

7. Pyridoxal 5-Phosphate Phosphatase (PYDXPP), EC 3.1.3.74
   H2O + Pyridoxal 5-phosphate → phosphate + Pyridoxal  (cytosol)
   Genes: 1259823.3.4213_16.peg
   Rhea 20536; KEGG R00173; MetaNetX MNXR103368

8. Pyridoxal Kinase (PYDXK), EC 2.7.1.35
   ATP + Pyridoxal → ADP + H+ + Pyridoxal 5-phosphate  (cytosol)
   Genes: 1259823.3.2808_11.peg or 1259823.3.698_11.peg
   Rhea 10227; KEGG R00174; MetaNetX MNXR103361

9. pyridoxine 5-phosphate oxidase (anaerboic (PDX5PO2), EC 1.4.3.5
   NAD+ + Pyridoxine 5-phosphate → H+ + NADH + Pyridoxal 5-phosphate  (cytosol)
   Genes: 1259823.3.peg.2810

10. NAD-dependent threonine 4-phosphate dehydrogenase (PHTHRDH), EC 1.1.1.262
   NAD+ + O-Phospho-4-hydroxy-L-threonine ⇌ 2-Amino-3-oxo-4-phosphonooxybutyrate + H+ + NADH  (cytosol)
   Genes: 1259823.3.2227_6.peg
   MetaNetX MNXR85368

11. 4-hydroxythreonine-4-phosphate dehydrogenase (AMOPBHL), EC 1.1.1.262
   2-Amino-3-oxo-4-phosphonooxybutyrate + H+ → 3-Amino-2-oxopropyl phosphate + CO2  (cytosol)
   Genes: g.25881.CDS.2523
   MetaNetX MNXR85587

12. pyridoxine 5-phosphate synthase (PDX5PSYN), EC 2.6.99.2
   3-Amino-2-oxopropyl phosphate + 1-deoxy-D-xylulose 5-phosphate → 2 H2O + H+ + Pyridoxine 5-phosphate + phosphate  (cytosol)
   Genes: 1259823.3.574.peg
   MetaNetX MNXR8716

13. Pyridoxamine Kinase (PYDAMK), EC 2.7.1.35
   ATP + Pyridoxamine → ADP + H+ + Pyridoxamine 5-phosphate  (cytosol)
   Genes: ((g.25881.CDS.146 or g.25881.CDS.2563)) or ((g.25881.CDS.2330))
   Rhea 25107; KEGG R02493; MetaNetX MNXR103357

14. Pyridoxamine 5-Phosphate Oxidase (PYAM5POr), EC 1.4.3.5
   H2O + O2 + Pyridoxamine 5-phosphate → Hydrogen peroxide + Ammonium + Pyridoxal 5-phosphate  (cytosol)
   Genes: 1259823.3.peg.2810
   MetaNetX MNXR84084

15. Pyridoxine Kinase (PYDXNK), EC 2.7.1.35
   ATP + Pyridoxine → ADP + H+ + Pyridoxine 5-phosphate  (cytosol)
   Genes: ((g.25881.CDS.2563 or g.25881.CDS.146)) or ((g.25881.CDS.2330))
   Rhea 25111; KEGG R01909; MetaNetX MNXR103362